Cardiolipin Biosynthesis CL(a-13:0/18:0/18:0/18:0) (SMP0239572)

Organism: Homo sapiens
Category: Metabolite Pathway / Metabolic

Description:
Cardiolipin (CL) is an important component of the inner mitochondrial membrane where it constitutes about 20% of the total lipid composition. It is essential for the optimal function of numerous enzymes that are involved in mitochondrial energy metabolism (Wikipedia). Cardiolipin biosynthesis occurs mainly in the mitochondria, but there also exists an alternative synthesis route for CDP-diacylglycerol that takes place in the endoplasmic reticulum. This second route may supplement this pathway. All membrane-localized enzymes are coloured dark green in the image. First, dihydroxyacetone phosphate (or glycerone phosphate) from glycolysis is used by the cytosolic enzyme glycerol-3-phosphate dehydrogenase [NAD(+)] to synthesize sn-glycerol 3-phosphate. Second, the mitochondrial outer membrane enzyme glycerol-3-phosphate acyltransferase esterifies an acyl-group to the sn-1 position of sn-glycerol 3-phosphate to form 1-acyl-sn-glycerol 3-phosphate (lysophosphatidic acid or LPA). Third, the enzyme 1-acyl-sn-glycerol-3-phosphate acyltransferase converts LPA into phosphatidic acid (PA or 1,2-diacyl-sn-glycerol 3-phosphate) by esterifying an acyl-group to the sn-2 position of the glycerol backbone. PA is then transferred to the inner mitochondrial membrane to continue cardiolipin synthesis. Fourth, magnesium-dependent phosphatidate cytidylyltransferase catalyzes the conversion of PA into CDP-diacylglycerol. Fifth, CDP-diacylglycerol--glycerol-3-phosphate 3-phosphatidyltransferase synthesizes phosphatidylglycerophosphate (PGP). Sixth, phosphatidylglycerophosphatase and protein-tyrosine phosphatase dephosphorylates PGP to form phosphatidylglycerol (PG). Last, cardiolipin synthase catalyzes the synthesis of cardiolipin by transferring a phosphatidyl group from a second CDP-diacylglycerol to PG. It requires a divalent metal cation cofactor.

Proteins:
Glycerol-3-phosphate dehydrogenase [NAD(+)], cytoplasmic (GPD1, P21695); 1-Acyl-sn-glycerol-3-phosphate acyltransferase epsilon (AGPAT5, Q9NUQ2); Phosphatidate cytidylyltransferase 2 (CDS2, O95674); CDP-diacylglycerol--glycerol-3-phosphate 3-phosphatidyltransferase, mitochondrial (PGS1, Q32NB8); Phosphatidylglycerophosphatase and protein-tyrosine phosphatase 1 (PTPMT1, Q8WUK0); Cardiolipin synthase (CRLS1, Q9UJA2); Glycerol-3-phosphate acyltransferase

Genes in the diagram:
GPAM

Metabolites:
Anteisotridecanoyl-CoA; CDP-DG(18:0/18:0); Coenzyme A; Cytidine monophosphate; Cytidine triphosphate; Dihydroxyacetone phosphate; Glycerol 3-phosphate; Hydrogen Ion; LysoPA(a-13:0/0:0); NAD; NADH; PG(16:0/16:0); Phosphate; Pyrophosphate; Stearoyl-CoA; Water

Reactions among these elements:
1. Dihydroxyacetone phosphate + NADH => Glycerol 3-phosphate + NAD; catalyst: Glycerol-3-phosphate dehydrogenase [NAD(+)], cytoplasmic (GPD1)
2. Anteisotridecanoyl-CoA + Glycerol 3-phosphate => Coenzyme A + LysoPA(a-13:0/0:0); catalyst: Glycerol-3-phosphate acyltransferase (GPAM)

References:
PMID 16678169, PMID 21173190, PMID 22409430, PMID 16460752, PMID 24549054, PMID 7772607, PMID 14702039, PMID 17974005